reduced_model_S22 (LewisLabUCSD/iCHO3K): UREA CYCLE
Organism: an organism or community that the file does not name
30 reactions and 31 genes.

- l-argininium(1+) + glycine ⇌ ornithine + guanidinoacetate in the cytosol. glycine amidinotransferase (c) (EC 2.1.4.1), encoded by Gatm.
- s-adenosyl-l-methionine + guanidinoacetate ⇌ H+ + s-adenosyl-l-homocysteine + creatine cytosol in the cytosol. guanidinoacetate N-methyltransferase (c) (EC 2.1.1.2), encoded by Gamt.
- atp c10h12n5o13p3 + creatine cytosol ⇌ H+ + adp c10h12n5o10p2 + phosphocreatine in the cytosol. ATP Creatine kinase (c) (EC 2.7.3.2), encoded by Ckb or Ckm or LOC118237687.
- creatine cytosol [cytosol] → creatine cytosol [mitochondrion]. Creatine transport to/from mitochondria via diffusion, no gene assigned.
- atp c10h12n5o13p3 + creatine cytosol ⇌ H+ + adp c10h12n5o10p2 + phosphocreatine in the mitochondrion. ATP Creatine kinase (EC 2.7.3.2), encoded by Ckmt2 or Ckmt1b.
- phosphocreatine [mitochondrion] → phosphocreatine [cytosol]. Phosphocreatine transport to/from mitochondria via diffusion, no gene assigned.
- H+ + ornithine → co2 + putrescine in the cytosol. Ornithine Decarboxylase (EC 4.1.1.17), encoded by Odc1.
- s-adenosylmethioninamine + putrescine ⇌ H+ + 5-methylthioadenosine + spermidine in the cytosol. GapFill-R01920 (EC 2.5.1.16), encoded by Srm.
- h2o + o2 + spermidine → ammonium + hydrogen peroxide + spermidine monoaldehyde 1 in the cytosol. RE0828, encoded by Aoc3.
- h2o + o2 + spermidine monoaldehyde 1 → ammonium + hydrogen peroxide + spermidine dialdehyde in the cytosol. RE3367, encoded by LOC100771382 or LOC100763954 or Aoc3.
- NAD+ + spermidine ⇌ H+ + NADH + dehydrospermidine in the cytosol. RE1897 (EC 2.5.1.46), encoded by Dhps.
- dehydrospermidine ⇌ 1 3 diaminopropane c3h12n2 + 1-pyrrolinium in the cytosol. dehydrospermidine:N-4-aminobutylidenetransferase, encoded by Dhps.
- spermidine + l-lysinium(1+) ⇌ 1 3 diaminopropane c3h12n2 + deoxyhypusine in the cytosol. RE1899, no gene assigned.
- 4-aminobutanal ⇌ h2o + 1-pyrrolinium in the cytosol. 4-Aminobutanal dehydratase (EC 2.6.1.82), no gene assigned.
- s-adenosylmethioninamine + spermidine → H+ + spermine c10h30n4 + 5-methylthioadenosine in the cytosol. spermine synthase (EC 2.5.1.16, 2.5.1.22), encoded by Sms or LOC100769680 or LOC100765797 or LOC100769528.
- h2o + co2 ⇌ H+ + bicarbonate in the cytosol. HCO3 equilibration reaction (EC 4.2.1.1), encoded by Ca2 or Ca3 or Ca1 or Ca13 or Ca4 or Ca7 or Ca12 or Ca14.
- h2o + co2 ⇌ H+ + bicarbonate in the mitochondrion. HCO3 equilibration reaction, mitochondrial (EC 4.2.1.1), encoded by Ca5a or Ca5b.
- 2 H+ + NADH + 1-pyrroline-5-carboxylate → NAD+ + l-proline in the cytosol. pyrroline-5-carboxylate reductase (EC 1.5.1.2, 1.5.99.8), encoded by Pycr2 or Pycr3.
- o2 + h2o + spermine c10h30n4 → spermine monoaldehyde + hydrogen peroxide + ammonium in the extracellular space. RE0688, encoded by LOC100771382 or LOC100763954 or Aoc3.
- o2 + h2o + spermine monoaldehyde → hydrogen peroxide + ammonium + spermine dialdehyde in the extracellular space. RE0827, encoded by LOC100771382 or LOC100763954 or Aoc3.
- h2o + o2 + spermine(4+) → hydrogen peroxide + ammonium + spermine monoaldehyde in the peroxisome. RE0688, encoded by LOC100763954.
- h2o + o2 + spermine monoaldehyde → hydrogen peroxide + ammonium + spermine dialdehyde in the peroxisome. RE0827, encoded by LOC100763954.
- o2 + h2o + spermidine → hydrogen peroxide + ammonium + spermidine monoaldehyde 2 in the extracellular space. RE0689, encoded by LOC100771382 or LOC100763954 or Aoc3.
- o2 + h2o + spermidine monoaldehyde 2 → hydrogen peroxide + ammonium + spermidine dialdehyde in the extracellular space. RE0690, encoded by LOC100771382 or LOC100763954 or Aoc3.
- o2 + h2o + spermidine → hydrogen peroxide + ammonium + spermidine monoaldehyde 1 in the extracellular space. RE0828, encoded by LOC100771382 or LOC100763954 or Aoc3.
- o2 + h2o + spermidine monoaldehyde 1 → hydrogen peroxide + ammonium + spermidine dialdehyde in the extracellular space. RE3367, encoded by LOC100771382 or LOC100763954.
- FAD + sarcosine c3h7no2 + 5,6,7,8-tetrahydrofolate → glycine + FADH2 + 5,10-methylenetetrahydrofolate in the mitochondrion. Sarcosine dehydrogenase (m), encoded by Sardh.
- l-glutamine + pyruvate → l-alanine + 2-oxoglutaramate in the cytosol. glutamine-pyruvate aminotransferase (EC 2.6.1.15), no gene assigned.
- pyruvate + l-glutamine → l-alanine + 2-oxoglutaramate in the mitochondrion. glutamine-pyruvate aminotransferase (mitochondrial) (EC 2.6.1.15), no gene assigned.
- h2o + 2-oxoglutaramate → ammonium + 2-oxoglutarate in the mitochondrion. 2-Oxoglutaramate amidohydrolase (mitochondrial) (EC 3.5.1.111, 3.5.1.3), encoded by Nit2.

Genes: Ckmt2, Ckmt1b, Ckb, Ckm, LOC118237687, Gamt, Gatm, Ca2, Ca3, Ca1, Ca13, Ca4, Ca7, Ca12, Ca14, Ca5a, Ca5b, Odc1, Pycr2, Pycr3, LOC100771382, LOC100763954, Aoc3, Dhps, Sardh, Srm, Sms, LOC100769680, LOC100765797, LOC100769528, Nit2